A KEGG organism pathway
Organism: Providencia stuartii ATCC 33672 (Prokaryotes > Bacteria > Enterobacteria > Providencia)
Projected from a reference pathway through KEGG orthologs, so not all of it need apply to this organism.

Reaction sequence 1 (genes listed for only part of it)
1. Pyruvate => (R)-2-Methylmalate. Reaction R07399. No gene is listed for this step.
2. (R)-2-Methylmalate <=> 2-Methylmaleate. (R)-2-Methylmalate <=> 2-Methylmaleate + H2O (R03896, EC 4.2.1.35). Catalysed by 3-isopropylmalate/(R)-2-methylmalate dehydratase large subunit: leuC (DR96_3949); 3-isopropylmalate/(R)-2-methylmalate dehydratase small subunit: leuD (DR96_3950).
3. 2-Methylmaleate <=> D-erythro-3-Methylmalate. 2-Methylmaleate + H2O <=> D-erythro-3-Methylmalate (R03898, EC 4.2.1.35). Catalysed by 3-isopropylmalate/(R)-2-methylmalate dehydratase large subunit: leuC; 3-isopropylmalate/(R)-2-methylmalate dehydratase small subunit: leuD.
4. D-erythro-3-Methylmalate <=> 2-Oxobutanoate. 2-Oxobutanoate + CO2 + NADH + H+ <=> D-erythro-3-Methylmalate + NAD+ (R00994, EC 1.1.1.85). Catalysed by 3-isopropylmalate dehydrogenase: leuB (DR96_3948).

Further reactions
  Pyruvate => (S)-2-Acetolactate. (S)-2-Acetolactate + CO2 <=> 2 Pyruvate (R00226, EC 2.2.1.6). Catalysed by acetolactate synthase I/II/III large subunit: ilvB (DR96_1598), DR96_2713, ilvB (DR96_3944), ilvB (DR96_864); acetolactate synthase I/III small subunit: ilvN (DR96_1599), ilvN (DR96_3943); acetolactate synthase II small subunit: ilvM (DR96_863).
  Itaconate <=> Itaconyl-CoA. ATP + Itaconate + CoA <=> ADP + Orthophosphate + Itaconyl-CoA (R02404, EC 6.2.1.5). Catalysed by succinyl-CoA synthetase alpha subunit: sucD (DR96_2212); succinyl-CoA synthetase beta subunit: sucC (DR96_2211).

The pathway described above: C5-Branched dibasic acid metabolism - Providencia stuartii ATCC 33672
KEGG pathway psx00660
Class: Metabolism > Carbohydrate metabolism
